AGORA2 Staphylococcus aureus M0055: Arginine and proline metabolism
Organism: Staphylococcus aureus M0055
25 reactions and 27 genes.

reaction | equation | compartment | EC | gene rule | PMID
5-deoxyadenosine nuclosidase | 5-Deoxyadenosine + Water => 5-deoxyribose + Adenine | cytosol | - | - | -
acetylornithine transaminase | N(2)-acetyl-L-ornithine + 2-Oxoglutarate <=> 2-acetamido-5-oxopentanoate + L-glutamate | cytosol | 2.6.1.11 | 1158508.3.101_7.peg | -
ornithine transacetylase | N(2)-acetyl-L-ornithine + L-glutamate <=> N-acetyl-L-glutamate(2-) + Ornithine | cytosol | 2.3.1.35 | 1158508.3.1930_17.peg | -
acetylglutamate kinase | N-acetyl-L-glutamate(2-) + ATP => N-acetyl-L-gamma-glutamyl phosphate(3-) + ADP | cytosol | 2.7.2.8 | 1158508.3.100_19_1.peg | -
ornithine cyclodeaminase | Ornithine => Ammonium + L-proline | cytosol | 4.3.1.12 | 1158508.3.31.peg | -
L-ProlineNADP+ 5-oxidoreductase | Nicotinamide adenine dinucleotide phosphate + L-proline <=> 1-Pyrroline-5-carboxylate + 2 proton + Nicotinamide adenine dinucleotide phosphate - reduced | cytosol | 1.5.1.2 | UEW_RS10770 | -
L-ProlineNAD+ 5-Oxidoreductase | Nicotinamide adenine dinucleotide + L-proline => 1-Pyrroline-5-carboxylate + 2 proton + Nicotinamide adenine dinucleotide - reduced | cytosol | 1.5.1.2, 1.5.99.8 | UEW_RS10770 | -
Proline Dehydrogenase | Flavin adenine dinucleotide oxidized + L-proline => 1-Pyrroline-5-carboxylate + Flavin adenine dinucleotide reduced + proton | cytosol | 1.5.-.-, 1.5.99.8 | UEW_RS12110 | -
ornithine transaminase | 2-Oxoglutarate + Ornithine => L-Glutamate 5-semialdehyde + L-glutamate | cytosol | 2.6.1.13 | UEW_RS03685 | -
Adenosylmethionine Decarboxylase | S-Adenosyl-L-methionine + proton => S-Adenosylmethioninamine + Carbon dioxide | cytosol | 4.1.1.50 | - | -
allophanate hydrolase | Allophanate + Water + 3 proton => 2 Carbon dioxide + 2 Ammonium | cytosol | 3.5.1.54 | (UEW_RS06510 or UEW_RS11295) and (UEW_RS11300 or UEW_RS06505) | -
amidase | 4-Guanidinobutanamide + Water => 4-Guanidinobutanoate + Ammonium | cytosol | 3.5.1.4 | UEW_RS13660 | -
amidase | Water + 2-Phenylacetamide => Ammonium + phenylacetate | cytosol | 3.5.1.4 | UEW_RS13660 | -
amidase | Acetamide + Water => Acetate + Ammonium | cytosol | 3.5.1.4 | UEW_RS13660 | -
amidase | Acrylamide + Water => acrylate + Ammonium | cytosol | 3.5.1.4 | UEW_RS13660 | -
Arginine deiminase | L-arginine + Water => L-citrulline + Ammonium | cytosol | 3.5.3.6 | UEW_RS16995 | -
arginine decarboxylase | L-arginine + proton => agmatinium(2+) + Carbon dioxide | cytosol | 4.1.1.19 | UEW_RS05180 | -
agmatinase | agmatinium(2+) + Water => Putrescine + Urea | cytosol | 3.5.3.11 | - | -
urease | Water + 2 proton + Urea => Carbon dioxide + 2 Ammonium | cytosol | 3.5.1.5 | (UEW_RS15075 and UEW_RS15065 and UEW_RS15070) or (UEW_RS15095 and UEW_RS15090 and UEW_RS15085 and UEW_RS15080) | -
Carbamate kinase | ATP + Carbon dioxide + Ammonium <=> ADP + Carbamoyl phosphate + 2 proton | cytosol | 2.7.2.2 | UEW_RS08545 or UEW_RS16980 | -
L-Erythro-4-Hydroxyglutamate:2-Oxoglutarate Aminotransferase | 2-Oxoglutarate + erythro-4-hydroxy-L-glutamate(1-) => 4-hydroxy-2-oxoglutarate(2-) + L-glutamate | cytosol | 2.6.1.1 | UEW_RS03285 or UEW_RS13210 | -
methylthioadenosine nucleosidase | 5-Methylthioadenosine + Water => 5-Methylthio-D-ribose + Adenine | cytosol | 3.2.2.16 | UEW_RS11250 and UEW_RS11250 | -
Nitric Oxide Synthase (Intermediate Forming) | L-arginine + proton + Nicotinamide adenine dinucleotide phosphate - reduced + O2 => Water + Nicotinamide adenine dinucleotide phosphate + N-(omega)-Hydroxyarginine | cytosol | 1.14.13.39 | UEW_RS13090 | -
N-(omega)-Hydroxyarginine,NADPH:oxygen oxidoreductase (nitric-oxide-forming) | Nicotinamide adenine dinucleotide phosphate - reduced + 2 N-(omega)-Hydroxyarginine + 2 O2 => 2 L-citrulline + 2 Water + proton + Nicotinamide adenine dinucleotide phosphate + 2 Nitric oxide | cytosol | 1.14.13.165 | UEW_RS13090 | -
Proline dehydrogenase (trans-4-Hydroxy-L-proline) | trans-4-hydroxy-L-proline + Flavin adenine dinucleotide oxidized <=> L-1-Pyrroline-3-hydroxy-5-carboxylate + Flavin adenine dinucleotide reduced + proton | cytosol | 1.5.99.8 | UEW_RS12110 | -

Genes: 1158508.3.100_19_1.peg, 1158508.3.101_7.peg, UEW_RS06510, UEW_RS11295, UEW_RS11300, UEW_RS06505, UEW_RS13660, UEW_RS16995, UEW_RS05180, UEW_RS08545, UEW_RS16980, UEW_RS03285, UEW_RS13210, UEW_RS11250, UEW_RS13090, 1158508.3.31.peg, UEW_RS03685, 1158508.3.1930_17.peg, UEW_RS10770, UEW_RS12110, UEW_RS15075, UEW_RS15065, UEW_RS15070, UEW_RS15095, UEW_RS15090, UEW_RS15085, UEW_RS15080